A KEGG organism pathway
Organism: Halomonas sp. M1 (Prokaryotes > Bacteria > other Gammaproteobacteria > Halomonas)
Projected from a reference pathway through KEGG orthologs, so not all of it need apply to this organism.
Only part of this genome's gene assignments is listed here.

Genes:
  P8S55_03445: hydroxymethylglutaryl-CoA lyase [K01640; EC 4.1.3.4]
  nudC (P8S55_01825): NAD+ diphosphatase [K03426; EC 3.6.1.22]
  P8S55_06095: catalase [K03781; EC 1.11.1.6]
  sodC (P8S55_14240): superoxide dismutase, Cu-Zn family [K04565; EC 1.15.1.1]

Name of this pathway: Peroxisome - Halomonas sp. M1
KEGG pathway hamz04146
Class: Cellular Processes > Transport and catabolism
